Pathway: Metabolic pathways - Thalassococcus sp. S3 (part 4 of 9)
KEGG pathway thaa01100
Organism: Thalassococcus sp. S3 (Prokaryotes > Bacteria > Alphaproteobacteria > Thalassococcus)
The steps and any description are KEGG's general ones. This genome's genes are matched to them by orthology.

Heme biosynthesis, plants and bacteria, glutamate => heme (module M00121, partly present):
9) Protoporphyrinogen IX <=> Protoporphyrin. Reaction R03222 (CFI11_22975), as in step 7 of module M00868. Alternatively: Protoporphyrinogen IX + 3 Acceptor <=> Protoporphyrin + 3 Reduced acceptor (R12605, EC 1.3.99.-). Catalysed by protoporphyrinogen IX oxidase: CFI11_19345, CFI11_23475.
10) Protoporphyrin <=> Heme. Reaction R00310 (CFI11_23290), as in step 8 of module M00868.

Cobalamin biosynthesis, anaerobic, uroporphyrinogen III => sirohydrochlorin => cobyrinate a,c-diamide (module M00924, partly present):
1) Uroporphyrinogen III <=> Precorrin 2. Reaction R03194 (cobA), as in step 1 of module M00925.
2) Precorrin 2 <=> Sirohydrochlorin. Precorrin 2 + NAD+ <=> Sirohydrochlorin + NADH + H+ (R03947, EC 1.3.1.76). Catalysed by uroporphyrin-III C-methyltransferase / precorrin-2 dehydrogenase / sirohydrochlorin ferrochelatase: cobA.
3) Sirohydrochlorin <=> Cobalt-sirohydrochlorin. Reaction R05807. No gene is listed for this step.
4) Cobalt-sirohydrochlorin <=> Cobalt-factor III. Cobalt-sirohydrochlorin + S-Adenosyl-L-methionine <=> Cobalt-factor III + S-Adenosyl-L-homocysteine (R05808, EC 2.1.1.151). Catalysed by precorrin-2/cobalt-factor-2 C20-methyltransferase: CFI11_03875.
5) Cobalt-factor III <=> Cobalt-precorrin 4. S-Adenosyl-L-methionine + Cobalt-factor III + Reduced acceptor <=> S-Adenosyl-L-homocysteine + Cobalt-precorrin 4 + Acceptor (R11580, EC 2.1.1.272). Catalysed by precorrin-3B C17-methyltransferase / cobalt-factor III methyltransferase: cobJ.
6) Cobalt-precorrin 4 <=> Cobalt-precorrin 5A. Cobalt-precorrin 4 + S-Adenosyl-L-methionine <=> Cobalt-precorrin 5A + S-Adenosyl-L-homocysteine (R05810, EC 2.1.1.271). Catalysed by precorrin-4/cobalt-precorrin-4 C11-methyltransferase: cobM.
7) Cobalt-precorrin 5A <=> Cobalt-precorrin 5B. Cobalt-precorrin 5A + H2O <=> Cobalt-precorrin 5B + Acetaldehyde (R07772, EC 3.7.1.12). Catalysed by cobalt-precorrin 5A hydrolase: CFI11_03855.
8) Cobalt-precorrin 5B <=> Cobalt-precorrin 6. Reaction R07773. No gene is listed for this step.
9) Cobalt-precorrin 6 <=> Cobalt-dihydro-precorrin 6. Cobalt-precorrin 6 + NADH + H+ <=> Cobalt-dihydro-precorrin 6 + NAD+ (R05812, EC 1.3.1.106). Catalysed by precorrin-6A/cobalt-precorrin-6A reductase: CFI11_03865.
10) Cobalt-dihydro-precorrin 6 <=> Cobalt-precorrin 7. Cobalt-dihydro-precorrin 6 + S-Adenosyl-L-methionine <=> Cobalt-precorrin 7 + S-Adenosyl-L-homocysteine + CO2 (R07774, EC 2.1.1.196). Catalysed by precorrin-6B C5,15-methyltransferase / cobalt-precorrin-6B C5,C15-methyltransferase: CFI11_03860.
11) Cobalt-precorrin 7 <=> Cobalt-precorrin 8. Cobalt-precorrin 7 + S-Adenosyl-L-methionine <=> Cobalt-precorrin 8 + S-Adenosyl-L-homocysteine (R07775, EC 2.1.1.289). Catalysed by precorrin-6B C5,15-methyltransferase / cobalt-precorrin-6B C5,C15-methyltransferase: CFI11_03860.
12) Cobalt-precorrin 8 <=> Cobyrinate (R05814, EC 5.4.99.60). Catalysed by precorrin-8X/cobalt-precorrin-8 methylmutase: cobH.
13) Cobyrinate <=> Cob(II)yrinate a,c diamide. Cobyrinate + 2 L-Glutamine + 2 ATP + 2 H2O <=> Cob(II)yrinate a,c diamide + 2 L-Glutamate + 2 ADP + 2 Orthophosphate (R05815, EC 6.3.5.11). Catalysed by cobyrinic acid a,c-diamide synthase: CFI11_03845.

Tetrahydrofolate biosynthesis, GTP => THF (module M00126, partly present):
1) GTP <=> Formamidopyrimidine nucleoside triphosphate. GTP + H2O <=> Formamidopyrimidine nucleoside triphosphate (R00428, EC 3.5.4.16). Catalysed by GTP cyclohydrolase IB: CFI11_16095.
2) Formamidopyrimidine nucleoside triphosphate <=> 2,5-Diaminopyrimidine nucleoside triphosphate. Formamidopyrimidine nucleoside triphosphate + H2O <=> 2,5-Diaminopyrimidine nucleoside triphosphate + Formate (R05046, EC 3.5.4.16). Catalysed by GTP cyclohydrolase IB: CFI11_16095.
3) 2,5-Diaminopyrimidine nucleoside triphosphate <=> 2,5-Diamino-6-(5'-triphosphoryl-3',4'-trihydroxy-2'-oxopentyl)-amino-4-oxopyrimidine (R05048, EC 3.5.4.16). Catalysed by GTP cyclohydrolase IB: CFI11_16095.
4) 2,5-Diamino-6-(5'-triphosphoryl-3',4'-trihydroxy-2'-oxopentyl)-amino-4-oxopyrimidine <=> 7,8-Dihydroneopterin 3'-triphosphate. 7,8-Dihydroneopterin 3'-triphosphate + H2O <=> 2,5-Diamino-6-(5'-triphosphoryl-3',4'-trihydroxy-2'-oxopentyl)-amino-4-oxopyrimidine (R04639, EC 3.5.4.16). Catalysed by GTP cyclohydrolase IB: CFI11_16095.
5) 7,8-Dihydroneopterin 3'-triphosphate <=> Dihydroneopterin phosphate. Reaction R04638. No gene is listed for this step.
6) Dihydroneopterin phosphate <=> 7,8-Dihydroneopterin. Reaction R04621. No gene is listed for this step.
- Alternative to steps 5-6: 7,8-Dihydroneopterin 3'-triphosphate <=> 7,8-Dihydroneopterin. 7,8-Dihydroneopterin 3'-triphosphate + 3 H2O <=> 7,8-Dihydroneopterin + 3 Orthophosphate (R04620, EC 3.1.3.1). Catalysed by alkaline phosphatase: CFI11_04495; alkaline phosphatase D: CFI11_00710.
7) 7,8-Dihydroneopterin <=> 6-(Hydroxymethyl)-7,8-dihydropterin. 7,8-Dihydroneopterin <=> Glycolaldehyde + 6-(Hydroxymethyl)-7,8-dihydropterin (R03504, EC 4.1.2.25). Catalysed by 7,8-dihydroneopterin aldolase/epimerase/oxygenase: CFI11_14290.
8) 6-(Hydroxymethyl)-7,8-dihydropterin <=> 6-Hydroxymethyl-7,8-dihydropterin diphosphate. ATP + 6-(Hydroxymethyl)-7,8-dihydropterin <=> AMP + 6-Hydroxymethyl-7,8-dihydropterin diphosphate (R03503, EC 2.7.6.3). Catalysed by 2-amino-4-hydroxy-6-hydroxymethyldihydropteridine diphosphokinase: folK (CFI11_02050).
9) From the product of step 7: 6-(Hydroxymethyl)-7,8-dihydropterin <=> Dihydropteroate. 6-(Hydroxymethyl)-7,8-dihydropterin + 4-Aminobenzoate <=> Dihydropteroate + H2O (R03066, EC 2.5.1.15). Catalysed by dihydropteroate synthase: folP (CFI11_14285).
10) From the product of step 8: 6-Hydroxymethyl-7,8-dihydropterin diphosphate <=> Dihydropteroate. 6-Hydroxymethyl-7,8-dihydropterin diphosphate + 4-Aminobenzoate <=> Diphosphate + Dihydropteroate (R03067, EC 2.5.1.15). Catalysed by dihydropteroate synthase: folP.
11) Dihydropteroate <=> Dihydrofolate. ATP + Dihydropteroate + L-Glutamate <=> ADP + Orthophosphate + Dihydrofolate (R02237, EC 6.3.2.12, 6.3.2.17). Catalysed by dihydrofolate synthase / folylpolyglutamate synthase: CFI11_01320.
12) Dihydrofolate <=> Tetrahydrofolate. Reaction R00936 or R00939. No gene is listed for this step.

Histidine biosynthesis, PRPP => histidine (module M00026, partly present):
1) 5-Phospho-alpha-D-ribose 1-diphosphate <=> 1-(5-Phospho-D-ribosyl)-ATP. 1-(5-Phospho-D-ribosyl)-ATP + Diphosphate <=> ATP + 5-Phospho-alpha-D-ribose 1-diphosphate (R01071, EC 2.4.2.17). Catalysed by ATP phosphoribosyltransferase: CFI11_17785; ATP phosphoribosyltransferase regulatory subunit: CFI11_17790.
2) 1-(5-Phospho-D-ribosyl)-ATP <=> Phosphoribosyl-AMP. 1-(5-Phospho-D-ribosyl)-ATP + H2O <=> Phosphoribosyl-AMP + Diphosphate (R04035, EC 3.6.1.31). Catalysed by phosphoribosyl-ATP pyrophosphohydrolase: CFI11_14905.
3) Phosphoribosyl-AMP <=> 5-(5-Phospho-D-ribosylaminoformimino)-1-(5-phosphoribosyl)-imidazole-4-carboxamide. Phosphoribosyl-AMP + H2O <=> 5-(5-Phospho-D-ribosylaminoformimino)-1-(5-phosphoribosyl)-imidazole-4-carboxamide (R04037, EC 3.5.4.19). Catalysed by phosphoribosyl-AMP cyclohydrolase: CFI11_10795.
4) 5-(5-Phospho-D-ribosylaminoformimino)-1-(5-phosphoribosyl)-imidazole-4-carboxamide <=> N-(5'-Phospho-D-1'-ribulosylformimino)-5-amino-1-(5''-phospho-D-ribosyl)-4-imidazolecarboxamide (R04640, EC 5.3.1.16). Catalysed by phosphoribosylformimino-5-aminoimidazole carboxamide ribotide isomerase: CFI11_13780, hisA (CFI11_14885).
5) N-(5'-Phospho-D-1'-ribulosylformimino)-5-amino-1-(5''-phospho-D-ribosyl)-4-imidazolecarboxamide <=> D-erythro-1-(Imidazol-4-yl)glycerol 3-phosphate. N-(5'-Phospho-D-1'-ribulosylformimino)-5-amino-1-(5''-phospho-D-ribosyl)-4-imidazolecarboxamide + L-Glutamine <=> D-erythro-1-(Imidazol-4-yl)glycerol 3-phosphate + 1-(5'-Phosphoribosyl)-5-amino-4-imidazolecarboxamide + L-Glutamate (R04558, EC 4.3.2.10). Catalysed by imidazole glycerol-phosphate synthase subunit HisF: CFI11_14900; imidazole glycerol-phosphate synthase subunit HisH: hisH (CFI11_14860).
6) D-erythro-1-(Imidazol-4-yl)glycerol 3-phosphate <=> 3-(Imidazol-4-yl)-2-oxopropyl phosphate. D-erythro-1-(Imidazol-4-yl)glycerol 3-phosphate <=> 3-(Imidazol-4-yl)-2-oxopropyl phosphate + H2O (R03457, EC 4.2.1.19). Catalysed by imidazoleglycerol-phosphate dehydratase: CFI11_14855.
7) 3-(Imidazol-4-yl)-2-oxopropyl phosphate <=> L-Histidinol phosphate. L-Histidinol phosphate + 2-Oxoglutarate <=> 3-(Imidazol-4-yl)-2-oxopropyl phosphate + L-Glutamate (R03243, EC 2.6.1.9). Catalysed by histidinol-phosphate aminotransferase: CFI11_06545, CFI11_07850.
8) L-Histidinol phosphate <=> L-Histidinol. Reaction R03013. No gene is listed for this step.
9) L-Histidinol <=> L-Histidinal. L-Histidinol + NAD+ <=> L-Histidinal + NADH + H+ (R03012, EC 1.1.1.23). Catalysed by histidinol dehydrogenase: hisD (CFI11_18590).
10) L-Histidinal <=> L-Histidine. L-Histidinal + H2O + NAD+ <=> L-Histidine + NADH + H+ (R01163, EC 1.1.1.23). Catalysed by histidinol dehydrogenase: hisD.

KDO2-lipid A biosynthesis, Raetz pathway, LpxL-LpxM type (module M00060, partly present):
1) UDP-N-acetyl-alpha-D-glucosamine <=> UDP-3-O-(3-hydroxytetradecanoyl)-N-acetylglucosamine. (3R)-3-Hydroxytetradecanoyl-[acyl-carrier protein] + UDP-N-acetyl-alpha-D-glucosamine <=> Acyl-carrier protein + UDP-3-O-(3-hydroxytetradecanoyl)-N-acetylglucosamine (R04567, EC 2.3.1.129). Catalysed by UDP-N-acetylglucosamine acyltransferase: CFI11_10730.
2) UDP-3-O-(3-hydroxytetradecanoyl)-N-acetylglucosamine <=> UDP-3-O-(3-hydroxytetradecanoyl)-D-glucosamine. UDP-3-O-(3-hydroxytetradecanoyl)-N-acetylglucosamine + H2O <=> UDP-3-O-(3-hydroxytetradecanoyl)-D-glucosamine + Acetate (R04587, EC 3.5.1.108). Catalysed by UDP-3-O-[3-hydroxymyristoyl] N-acetylglucosamine deacetylase: CFI11_08510.
3) UDP-3-O-(3-hydroxytetradecanoyl)-D-glucosamine <=> UDP-2,3-bis(3-hydroxytetradecanoyl)glucosamine. UDP-3-O-(3-hydroxytetradecanoyl)-D-glucosamine + (3R)-3-Hydroxytetradecanoyl-[acyl-carrier protein] <=> UDP-2,3-bis(3-hydroxytetradecanoyl)glucosamine + Acyl-carrier protein (R04550, EC 2.3.1.191). Catalysed by UDP-3-O-[3-hydroxymyristoyl] glucosamine N-acyltransferase: lpxD (CFI11_11620).
4) UDP-2,3-bis(3-hydroxytetradecanoyl)glucosamine <=> Lipid X. UDP-2,3-bis(3-hydroxytetradecanoyl)glucosamine + H2O <=> UMP + Lipid X (R04549, EC 3.6.1.54). Catalysed by UDP-2,3-diacylglucosamine hydrolase: CFI11_10735.
5) UDP-2,3-bis(3-hydroxytetradecanoyl)glucosamine + Lipid X <=> Lipid A disaccharide. UDP-2,3-bis(3-hydroxytetradecanoyl)glucosamine + Lipid X <=> UDP + Lipid A disaccharide (R04606, EC 2.4.1.182). Catalysed by lipid-A-disaccharide synthase: lpxB (CFI11_10740).
6) Lipid A disaccharide <=> 2,3,2'3'-Tetrakis(3-hydroxytetradecanoyl)-D-glucosaminyl-1,6-beta-D-glucosamine 1,4'-bisphosphate. ATP + Lipid A disaccharide <=> ADP + 2,3,2'3'-Tetrakis(3-hydroxytetradecanoyl)-D-glucosaminyl-1,6-beta-D-glucosamine 1,4'-bisphosphate (R04657, EC 2.7.1.130). Catalysed by tetraacyldisaccharide 4'-kinase: CFI11_21725.
7) 2,3,2'3'-Tetrakis(3-hydroxytetradecanoyl)-D-glucosaminyl-1,6-beta-D-glucosamine 1,4'-bisphosphate <=> 3-Deoxy-D-manno-octulosonyl-lipid IV(A). 2,3,2'3'-Tetrakis(3-hydroxytetradecanoyl)-D-glucosaminyl-1,6-beta-D-glucosamine 1,4'-bisphosphate + CMP-3-deoxy-D-manno-octulosonate <=> 3-Deoxy-D-manno-octulosonyl-lipid IV(A) + CMP (R04658, EC 2.4.99.12). Catalysed by 3-deoxy-D-manno-octulosonic-acid transferase: CFI11_08795, CFI11_21720.
8) 3-Deoxy-D-manno-octulosonyl-lipid IV(A) <=> KDO2-lipid IVA. 3-Deoxy-D-manno-octulosonyl-lipid IV(A) + CMP-3-deoxy-D-manno-octulosonate <=> KDO2-lipid IVA + CMP (R05074, EC 2.4.99.13). Catalysed by 3-deoxy-D-manno-octulosonic-acid transferase: CFI11_08795, CFI11_21720.
9) KDO2-lipid IVA <=> Lauroyl-KDO2-lipid IV(A). Dodecanoyl-[acyl-carrier protein] + KDO2-lipid IVA <=> Lauroyl-KDO2-lipid IV(A) + Acyl-carrier protein (R05146, EC 2.3.1.241). Catalysed by Kdo2-lipid IVA lauroyltransferase/acyltransferase: CFI11_18705.
10) Lauroyl-KDO2-lipid IV(A) <=> KDO2-lipid A. Reaction R05075. No gene is listed for this step.

Phenylacetate degradation, phenylaxetate => acetyl-CoA/succinyl-CoA (module M00878, partly present):
1) Phenylacetic acid <=> Phenylacetyl-CoA. ATP + Phenylacetic acid + CoA <=> AMP + Diphosphate + Phenylacetyl-CoA (R02539, EC 6.2.1.30). Catalysed by phenylacetate-CoA ligase: paaF (CFI11_01410).
2) Phenylacetyl-CoA <=> 2-(1,2-Epoxy-1,2-dihydrophenyl)acetyl-CoA. Phenylacetyl-CoA + Oxygen + NADPH + H+ <=> 2-(1,2-Epoxy-1,2-dihydrophenyl)acetyl-CoA + H2O + NADP+ (R09838, EC 1.14.13.149). Catalysed by ring-1,2-phenylacetyl-CoA epoxidase subunit PaaA: CFI11_00775; ring-1,2-phenylacetyl-CoA epoxidase subunit PaaB: CFI11_00780; ring-1,2-phenylacetyl-CoA epoxidase subunit PaaC: paaI (CFI11_00785); ring-1,2-phenylacetyl-CoA epoxidase subunit PaaD: paaJ (CFI11_00790); ring-1,2-phenylacetyl-CoA epoxidase subunit PaaE: CFI11_00800.
3) 2-(1,2-Epoxy-1,2-dihydrophenyl)acetyl-CoA <=> 2-Oxepin-2(3H)-ylideneacetyl-CoA (R09837, EC 5.3.3.18). Catalysed by 2-(1,2-epoxy-1,2-dihydrophenyl)acetyl-CoA isomerase: CFI11_05365, CFI11_13395.
4) 2-Oxepin-2(3H)-ylideneacetyl-CoA <=> 3-Oxo-5,6-dehydrosuberyl-CoA semialdehyde. 2-Oxepin-2(3H)-ylideneacetyl-CoA + H2O <=> 3-Oxo-5,6-dehydrosuberyl-CoA semialdehyde (R09836, EC 3.3.2.12). Catalysed by oxepin-CoA hydrolase / 3-oxo-5,6-dehydrosuberyl-CoA semialdehyde dehydrogenase: CFI11_01425.
5) 3-Oxo-5,6-dehydrosuberyl-CoA semialdehyde <=> 3-Oxo-5,6-dehydrosuberyl-CoA. 3-Oxo-5,6-dehydrosuberyl-CoA semialdehyde + NADP+ + H2O <=> 3-Oxo-5,6-dehydrosuberyl-CoA + NADPH + H+ (R09820, EC 1.2.1.91). Catalysed by oxepin-CoA hydrolase / 3-oxo-5,6-dehydrosuberyl-CoA semialdehyde dehydrogenase: CFI11_01425.
6) 3-Oxo-5,6-dehydrosuberyl-CoA <=> 5-Carboxy-2-pentenoyl-CoA. 3-Oxo-5,6-dehydrosuberyl-CoA + CoA <=> 5-Carboxy-2-pentenoyl-CoA + Acetyl-CoA (R09839, EC 2.3.1.223). Catalysed by 2-(1,2-epoxy-1,2-dihydrophenyl)acetyl-CoA isomerase: CFI11_05365, CFI11_13395.
7) 5-Carboxy-2-pentenoyl-CoA <=> (3S)-3-Hydroxyadipyl-CoA. 5-Carboxy-2-pentenoyl-CoA + H2O <=> (3S)-3-Hydroxyadipyl-CoA (R06942, EC 4.2.1.17). Catalysed by 3-hydroxyacyl-CoA dehydrogenase / enoyl-CoA hydratase / 3-hydroxybutyryl-CoA epimerase: CFI11_07440.
8) (3S)-3-Hydroxyadipyl-CoA <=> 3-Oxoadipyl-CoA. (3S)-3-Hydroxyadipyl-CoA + NAD+ <=> 3-Oxoadipyl-CoA + NADH + H+ (R06941, EC 1.1.1.157, 1.1.1.35). Catalysed by 3-hydroxybutyryl-CoA dehydrogenase: CFI11_02235; 3-hydroxyacyl-CoA dehydrogenase / enoyl-CoA hydratase / 3-hydroxybutyryl-CoA epimerase: CFI11_07440.
9) 3-Oxoadipyl-CoA <=> Succinyl-CoA. Succinyl-CoA + Acetyl-CoA <=> CoA + 3-Oxoadipyl-CoA (R00829, EC 2.3.1.16). Catalysed by acetyl-CoA acyltransferase: CFI11_12005.

Riboflavin biosynthesis, plants and bacteria, GTP => riboflavin/FMN/FAD (module M00125, partly present):
1) GTP <=> 2,5-Diamino-6-(5-phospho-D-ribosylamino)pyrimidin-4(3H)-one. GTP + 4 H2O <=> Formate + 2,5-Diamino-6-(5-phospho-D-ribosylamino)pyrimidin-4(3H)-one + 2 Orthophosphate (R00425, EC 3.5.4.25). Catalysed by GTP cyclohydrolase II: ribA (CFI11_21625); 3,4-dihydroxy 2-butanone 4-phosphate synthase / GTP cyclohydrolase II: ribB (CFI11_08355).
2) 2,5-Diamino-6-(5-phospho-D-ribosylamino)pyrimidin-4(3H)-one <=> 5-Amino-6-(5'-phosphoribosylamino)uracil. 2,5-Diamino-6-(5-phospho-D-ribosylamino)pyrimidin-4(3H)-one + H2O <=> 5-Amino-6-(5'-phosphoribosylamino)uracil + Ammonia (R03459, EC 3.5.4.26). Catalysed by diaminohydroxyphosphoribosylaminopyrimidine deaminase / 5-amino-6-(5-phosphoribosylamino)uracil reductase: ribD (CFI11_08325).
3) 5-Amino-6-(5'-phosphoribosylamino)uracil <=> 5-Amino-6-(5'-phospho-D-ribitylamino)uracil. 5-Amino-6-(5'-phospho-D-ribitylamino)uracil + NADP+ <=> 5-Amino-6-(5'-phosphoribosylamino)uracil + NADPH + H+ (R03458, EC 1.1.1.193). Catalysed by diaminohydroxyphosphoribosylaminopyrimidine deaminase / 5-amino-6-(5-phosphoribosylamino)uracil reductase: ribD.
4) 5-Amino-6-(5'-phospho-D-ribitylamino)uracil <=> 5-Amino-6-(1-D-ribitylamino)uracil. Reaction R07280. No gene is listed for this step.
5) New starting compound: D-Ribulose 5-phosphate <=> L-3,4-Dihydroxybutan-2-one 4-phosphate. D-Ribulose 5-phosphate <=> L-3,4-Dihydroxybutan-2-one 4-phosphate + Formate (R07281, EC 4.1.99.12). Catalysed by 3,4-dihydroxy 2-butanone 4-phosphate synthase / GTP cyclohydrolase II: ribB.
6) 5-Amino-6-(1-D-ribitylamino)uracil + L-3,4-Dihydroxybutan-2-one 4-phosphate <=> 6,7-Dimethyl-8-(D-ribityl)lumazine. 5-Amino-6-(1-D-ribitylamino)uracil + L-3,4-Dihydroxybutan-2-one 4-phosphate <=> 6,7-Dimethyl-8-(D-ribityl)lumazine + 2 H2O + Orthophosphate (R04457, EC 2.5.1.78). Catalysed by 6,7-dimethyl-8-ribityllumazine synthase: CFI11_08360, CFI11_22880.
7) 6,7-Dimethyl-8-(D-ribityl)lumazine <=> Riboflavin. 2 6,7-Dimethyl-8-(D-ribityl)lumazine <=> Riboflavin + 5-Amino-6-(1-D-ribitylamino)uracil (R00066, EC 2.5.1.9). Catalysed by riboflavin synthase: CFI11_08345.
8) Riboflavin <=> FMN. ATP + Riboflavin <=> ADP + FMN (R00549, EC 2.7.1.26). Catalysed by riboflavin kinase / FMN adenylyltransferase: ribF (CFI11_06660).
9) FMN <=> FAD. ATP + FMN <=> Diphosphate + FAD (R00161, EC 2.7.7.2). Catalysed by riboflavin kinase / FMN adenylyltransferase: ribF.

Deoxyribonucleotide biosynthesis, ADP/GDP/CDP/UDP => dATP/dGTP/dCTP/dUTP (module M00053, partly present):
1) ADP <=> dADP. dADP + Thioredoxin disulfide + H2O <=> Thioredoxin + ADP (R02017, EC 1.17.4.1). Catalysed by ribonucleoside-diphosphate reductase alpha chain: CFI11_12920, CFI11_17735.
2) dADP <=> dATP. ATP + dADP <=> ADP + dATP (R01137, EC 2.7.4.6). Catalysed by nucleoside-diphosphate kinase: CFI11_10440.
3) New starting compound: GDP <=> dGDP. dGDP + Thioredoxin disulfide + H2O <=> GDP + Thioredoxin (R02019, EC 1.17.4.1). Catalysed by ribonucleoside-diphosphate reductase alpha chain: CFI11_12920, CFI11_17735.
4) dGDP <=> dGTP. ATP + dGDP <=> ADP + dGTP (R01857, EC 2.7.4.6). Catalysed by nucleoside-diphosphate kinase: CFI11_10440.
5) New starting compound: CDP <=> dCDP. dCDP + Thioredoxin disulfide + H2O <=> Thioredoxin + CDP (R02024, EC 1.17.4.1). Catalysed by ribonucleoside-diphosphate reductase alpha chain: CFI11_12920, CFI11_17735.
6) dCDP <=> dCTP. ATP + dCDP <=> ADP + dCTP (R02326, EC 2.7.4.6). Catalysed by nucleoside-diphosphate kinase: CFI11_10440.
7) New starting compound: UDP <=> dUDP. dUDP + Thioredoxin disulfide + H2O <=> Thioredoxin + UDP (R02018, EC 1.17.4.1). Catalysed by ribonucleoside-diphosphate reductase alpha chain: CFI11_12920, CFI11_17735.
8) dUDP <=> dUTP. ATP + dUDP <=> ADP + dUTP (R02331, EC 2.7.4.6). Catalysed by nucleoside-diphosphate kinase: CFI11_10440.

Leucine degradation, leucine => acetoacetate + acetyl-CoA (module M00036, partly present):
1) L-Leucine <=> 4-Methyl-2-oxopentanoate. L-Leucine + 2-Oxoglutarate <=> 4-Methyl-2-oxopentanoate + L-Glutamate (R01090, EC 2.6.1.42). Catalysed by branched-chain amino acid aminotransferase: CFI11_00725, ilvE, CFI11_16365, CFI11_20645, CFI11_23395.
2) 4-Methyl-2-oxopentanoate + Enzyme N6-(lipoyl)lysine => [Dihydrolipoyllysine-residue (2-methylpropanoyl)transferase] S-(3-methylbutanoyl)dihydrolipoyllysine. 4-Methyl-2-oxopentanoate + Thiamin diphosphate <=> 3-Methyl-1-hydroxybutyl-ThPP + CO2 (R07601, EC 1.2.4.4). Catalysed by 2-oxoisovalerate dehydrogenase E1 component: CFI11_06205, CFI11_11785. Then: 3-Methyl-1-hydroxybutyl-ThPP + Enzyme N6-(lipoyl)lysine <=> [Dihydrolipoyllysine-residue (2-methylpropanoyl)transferase] S-(3-methylbutanoyl)dihydrolipoyllysine + Thiamin diphosphate (R07602, EC 1.2.4.4). Catalysed by 2-oxoisovalerate dehydrogenase E1 component: CFI11_06205, CFI11_11785.
3) [Dihydrolipoyllysine-residue (2-methylpropanoyl)transferase] S-(3-methylbutanoyl)dihydrolipoyllysine <=> 3-Methylbutanoyl-CoA + Enzyme N6-(dihydrolipoyl)lysine. Reaction R04097. No gene is listed for this step.
4) Enzyme N6-(dihydrolipoyl)lysine <=> Enzyme N6-(lipoyl)lysine. Reaction R07618 (lpdA), as in step 6 of module M00009.
5) From the product of step 3: 3-Methylbutanoyl-CoA <=> 3-Methylcrotonyl-CoA. 3-Methylbutanoyl-CoA + FAD <=> 3-Methylcrotonyl-CoA + FADH2 (R04095, EC 1.3.8.4, 1.3.8.7). Catalysed by acyl-CoA dehydrogenase: CFI11_00415, CFI11_00820, CFI11_11850; isovaleryl-CoA dehydrogenase: CFI11_08850.
6) 3-Methylcrotonyl-CoA <=> 3-Methylglutaconyl-CoA. ATP + 3-Methylcrotonyl-CoA + HCO3- <=> ADP + Orthophosphate + 3-Methylglutaconyl-CoA (R04138, EC 6.4.1.4). Catalysed by 3-methylcrotonyl-CoA carboxylase alpha subunit: CFI11_08870; 3-methylcrotonyl-CoA carboxylase beta subunit: CFI11_08860.
7) 3-Methylglutaconyl-CoA <=> (S)-3-Hydroxy-3-methylglutaryl-CoA. (S)-3-Hydroxy-3-methylglutaryl-CoA <=> 3-Methylglutaconyl-CoA + H2O (R02085, EC 4.2.1.18). Catalysed by methylglutaconyl-CoA hydratase: CFI11_08880.
8) (S)-3-Hydroxy-3-methylglutaryl-CoA <=> Acetoacetate. (S)-3-Hydroxy-3-methylglutaryl-CoA <=> Acetyl-CoA + Acetoacetate (R01360, EC 4.1.3.4). Catalysed by hydroxymethylglutaryl-CoA lyase: CFI11_08875, CFI11_12355, CFI11_22515.

Methionine biosynthesis, aspartate => homoserine => methionine (module M00017, partly present):
1) L-Aspartate <=> 4-Phospho-L-aspartate. Reaction R00480 (CFI11_01515, CFI11_17085), as in step 1 of module M00016.
2) 4-Phospho-L-aspartate <=> L-Aspartate 4-semialdehyde. Reaction R02291 (CFI11_01580), as in step 2 of module M00016.
3) L-Aspartate 4-semialdehyde <=> L-Homoserine. L-Homoserine + NAD+ <=> L-Aspartate 4-semialdehyde + NADH + H+ (R01773, EC 1.1.1.3). Catalysed by homoserine dehydrogenase: CFI11_08215. Alternatively: L-Homoserine + NADP+ <=> L-Aspartate 4-semialdehyde + NADPH + H+ (R01775, EC 1.1.1.3). Catalysed by homoserine dehydrogenase: CFI11_08215.
4) L-Homoserine <=> O-Succinyl-L-homoserine. Succinyl-CoA + L-Homoserine <=> CoA + O-Succinyl-L-homoserine (R01777, EC 2.3.1.46). Catalysed by homoserine O-succinyltransferase/O-acetyltransferase: CFI11_10870.
5) O-Succinyl-L-homoserine <=> L-Cystathionine. Reaction R03260. No gene is listed for this step.
6) From the product of step 3: L-Homoserine <=> O-Phospho-L-homoserine. Reaction R01771. No gene is listed for this step.
7) O-Phospho-L-homoserine <=> L-Cystathionine. Reaction R13363. No gene is listed for this step.
8) L-Cystathionine <=> L-Homocysteine. L-Cystathionine + H2O <=> L-Homocysteine + Ammonia + Pyruvate (R01286, EC 4.4.1.13). Catalysed by cysteine-S-conjugate beta-lyase: metC (CFI11_14745); cysteine-S-conjugate beta-lyase: CFI11_01985.
9) L-Homocysteine <=> L-Methionine. 5-Methyltetrahydrofolate + L-Homocysteine <=> Tetrahydrofolate + L-Methionine (R00946, EC 2.1.1.13). Catalysed by 5-methyltetrahydrofolate--homocysteine methyltransferase: CFI11_12200, CFI11_12845. Alternatively: 5-Methyltetrahydropteroyltri-L-glutamate + L-Homocysteine <=> Tetrahydropteroyltri-L-glutamate + L-Methionine (R04405, EC 2.1.1.14). Catalysed by 5-methyltetrahydropteroyltriglutamate--homocysteine methyltransferase: CFI11_22205.

Pimeloyl-ACP biosynthesis, BioC-BioH pathway, malonyl-ACP => pimeloyl-ACP (module M00572, partly present):
1) Malonyl-[acyl-carrier protein] <=> Malonyl-[acp] methyl ester. Reaction R09543. No gene is listed for this step.
2) Malonyl-[acp] methyl ester <=> 3-Ketoglutaryl-[acp] methyl ester. Malonyl-[acp] methyl ester + Malonyl-[acyl-carrier protein] <=> 3-Ketoglutaryl-[acp] methyl ester + CO2 + Acyl-carrier protein (R10115, EC 2.3.1.179, 2.3.1.41). Catalysed by 3-oxoacyl-[acyl-carrier-protein] synthase I: CFI11_05755; 3-oxoacyl-[acyl-carrier-protein] synthase II: fabF.
3) 3-Ketoglutaryl-[acp] methyl ester <=> 3-Hydroxyglutaryl-[acp] methyl ester. 3-Ketoglutaryl-[acp] methyl ester + NADPH + H+ <=> 3-Hydroxyglutaryl-[acp] methyl ester + NADP+ (R10116, EC 1.1.1.100). Catalysed by 3-oxoacyl-[acyl-carrier protein] reductase: CFI11_03700, CFI11_06165, CFI11_09070, fabG, CFI11_22810.
4) 3-Hydroxyglutaryl-[acp] methyl ester <=> Enoylglutaryl-[acp] methyl ester. 3-Hydroxyglutaryl-[acp] methyl ester <=> Enoylglutaryl-[acp] methyl ester + H2O (R10117, EC 4.2.1.59). Catalysed by 3-hydroxyacyl-[acyl-carrier-protein] dehydratase: fabZ.
5) Enoylglutaryl-[acp] methyl ester <=> Glutaryl-[acp] methyl ester. Enoylglutaryl-[acp] methyl ester + NADPH + H+ <=> Glutaryl-[acp] methyl ester + NADP+ (R10118, EC 1.3.1.10). Catalysed by enoyl-[acyl-carrier protein] reductase I: CFI11_05750, CFI11_13280.
6) Glutaryl-[acp] methyl ester <=> 3-Ketopimeloyl-[acp] methyl ester. Glutaryl-[acp] methyl ester + Malonyl-[acyl-carrier protein] <=> 3-Ketopimeloyl-[acp] methyl ester + CO2 + Acyl-carrier protein (R10119, EC 2.3.1.179, 2.3.1.41). Catalysed by 3-oxoacyl-[acyl-carrier-protein] synthase I: CFI11_05755; 3-oxoacyl-[acyl-carrier-protein] synthase II: fabF.
7) 3-Ketopimeloyl-[acp] methyl ester <=> 3-Hydroxypimeloyl-[acp] methyl ester. 3-Ketopimeloyl-[acp] methyl ester + NADPH + H+ <=> 3-Hydroxypimeloyl-[acp] methyl ester + NADP+ (R10120, EC 1.1.1.100). Catalysed by 3-oxoacyl-[acyl-carrier protein] reductase: CFI11_03700, CFI11_06165, CFI11_09070, fabG, CFI11_22810.
8) 3-Hydroxypimeloyl-[acp] methyl ester <=> Enoylpimeloyl-[acp] methyl ester. 3-Hydroxypimeloyl-[acp] methyl ester <=> Enoylpimeloyl-[acp] methyl ester + H2O (R10121, EC 4.2.1.59). Catalysed by 3-hydroxyacyl-[acyl-carrier-protein] dehydratase: fabZ.
9) Enoylpimeloyl-[acp] methyl ester <=> Pimeloyl-[acyl-carrier protein] methyl ester. Enoylpimeloyl-[acp] methyl ester + NADPH + H+ <=> Pimeloyl-[acyl-carrier protein] methyl ester + NADP+ (R10122, EC 1.3.1.10). Catalysed by enoyl-[acyl-carrier protein] reductase I: CFI11_05750, CFI11_13280.
10) Pimeloyl-[acyl-carrier protein] methyl ester <=> Pimeloyl-[acyl-carrier protein]. Reaction R09725. No gene is listed for this step.

Formaldehyde assimilation, serine pathway (module M00346, partly present):
1) Glycine <=> L-Serine. Reaction R00945 (glyA), as in step 1 of module M00140.
2) L-Serine <=> Hydroxypyruvate. L-Serine + Glyoxylate <=> Hydroxypyruvate + Glycine (R00588, EC 2.6.1.45). Catalysed by alanine-glyoxylate transaminase / serine-glyoxylate transaminase / serine-pyruvate transaminase: CFI11_07840, CFI11_20825.
3) Hydroxypyruvate <=> D-Glycerate. D-Glycerate + NAD+ <=> Hydroxypyruvate + NADH + H+ (R01388, EC 1.1.1.26, 1.1.1.81). Catalysed by glyoxylate reductase: CFI11_17890; glyoxylate/hydroxypyruvate reductase: CFI11_03360.
4) D-Glycerate <=> 2-Phospho-D-glycerate. D-Glycerate + ATP <=> 2-Phospho-D-glycerate + ADP (R08572, EC 2.7.1.165). Catalysed by glycerate 2-kinase: CFI11_07720; glycerate 2-kinase: CFI11_07735.
5) 2-Phospho-D-glycerate <=> Phosphoenolpyruvate. Reaction R00658 (CFI11_10280), as in step 2 of module M00003.
6) Phosphoenolpyruvate <=> Oxaloacetate. Reaction R00345. No gene is listed for this step.
7) Oxaloacetate <=> (S)-Malate. Reaction R00342 (mdh), as in step 10 of module M00009.
8) (S)-Malate <=> L-Malyl-CoA. Reaction R01256. No gene is listed for this step.
9) L-Malyl-CoA <=> Glyoxylate. Reaction R00473 (CFI11_04070), as in step 10 of module M00373.
10) Glyoxylate <=> Glycine. Reaction R00588 (CFI11_07840, CFI11_20825), as in step 2 of module M00346.

Pyrimidine deoxyribonucleotide biosynthesis, UDP => dTTP (module M00938, partly present):
1) UDP <=> dUDP. Reaction R02018 (CFI11_12920, CFI11_17735), as in step 7 of module M00053.
2) dUDP <=> dUTP. Reaction R02331 (CFI11_10440), as in step 8 of module M00053.
3) dUTP <=> dUMP. dUTP + H2O <=> dUMP + Diphosphate (R02100, EC 3.6.1.23). Catalysed by dUTP diphosphatase: CFI11_20560.
4) dUMP <=> dTMP. dUMP + 5,10-Methylenetetrahydrofolate <=> Dihydrofolate + dTMP (R02101, EC 2.1.1.45). Catalysed by thymidylate synthase: CFI11_19245. Alternatively: 5,10-Methylenetetrahydrofolate + dUMP + NADPH + H+ <=> Tetrahydrofolate + dTMP + NADP+ (R06613, EC 2.1.1.148). Catalysed by thymidylate synthase (FAD): CFI11_16490.
5) dTMP <=> dTDP. ATP + dTMP <=> ADP + dTDP (R02094, EC 2.7.4.9). Catalysed by dTMP kinase: CFI11_15540.
6) dTDP <=> dTTP. ATP + dTDP <=> ADP + dTTP (R02093, EC 2.7.4.6). Catalysed by nucleoside-diphosphate kinase: CFI11_10440.

Heme biosynthesis, bacteria, glutamyl-tRNA => coproporphyrin III => heme (module M00926, partly present):
1) L-Glutamyl-tRNA(Glu) <=> (S)-4-Amino-5-oxopentanoate. Reaction R04109. No gene is listed for this step.
2) (S)-4-Amino-5-oxopentanoate <=> 5-Aminolevulinate. Reaction R02272 (CFI11_22365), as in step 3 of module M00121.
3) 5-Aminolevulinate <=> Porphobilinogen. Reaction R00036 (CFI11_11025), as in step 2 of module M00868.
4) Porphobilinogen <=> Hydroxymethylbilane. Reaction R00084 (CFI11_03815), as in step 3 of module M00868.
5) Hydroxymethylbilane <=> Uroporphyrinogen III. Reaction R03165 (CFI11_00185), as in step 4 of module M00868.
6) Uroporphyrinogen III <=> Coproporphyrinogen III. Reaction R03197 (CFI11_03820), as in step 5 of module M00868.
7) Coproporphyrinogen III <=> Coproporphyrin III. Coproporphyrinogen III + 3 Oxygen <=> Coproporphyrin III + 3 Hydrogen peroxide (R04178, EC 1.3.3.15). Catalysed by protoporphyrinogen/coproporphyrinogen III oxidase: CFI11_22975.
8) Coproporphyrin III <=> Fe-coproporphyrin III. Fe-coproporphyrin III + 2 H+ <=> Coproporphyrin III + Fe2+ (R11329, EC 4.99.1.9). Catalysed by protoporphyrin/coproporphyrin ferrochelatase: CFI11_23290.
9) Fe-coproporphyrin III <=> Heme. Reaction R11522. No gene is listed for this step.

De novo pyrimidine biosynthesis, glutamine (+ PRPP) => UMP (module M00051, partly present):
1) L-Glutamine <=> Carbamoyl phosphate. 2 ATP + L-Glutamine + HCO3- + H2O <=> 2 ADP + Orthophosphate + L-Glutamate + Carbamoyl phosphate (R00575, EC 6.3.5.5). Catalysed by carbamoyl-phosphate synthase large subunit: CFI11_06880; carbamoyl-phosphate synthase small subunit: CFI11_14220.
2) Carbamoyl phosphate <=> N-Carbamoyl-L-aspartate. Carbamoyl phosphate + L-Aspartate <=> Orthophosphate + N-Carbamoyl-L-aspartate (R01397, EC 2.1.3.2). Catalysed by aspartate carbamoyltransferase catalytic subunit: CFI11_20390.
3) N-Carbamoyl-L-aspartate <=> (S)-Dihydroorotate. (S)-Dihydroorotate + H2O <=> N-Carbamoyl-L-aspartate (R01993, EC 3.5.2.3). Catalysed by dihydroorotase: CFI11_09225, CFI11_20405.
4) (S)-Dihydroorotate <=> Orotate. (S)-Dihydroorotate + Quinone <=> Orotate + Hydroquinone (R01868, EC 1.3.5.2). Catalysed by dihydroorotate dehydrogenase: CFI11_07505.
5) Orotate + 5-Phospho-alpha-D-ribose 1-diphosphate <=> Orotidine 5'-phosphate. Orotidine 5'-phosphate + Diphosphate <=> Orotate + 5-Phospho-alpha-D-ribose 1-diphosphate (R01870, EC 2.4.2.10). Catalysed by orotate phosphoribosyltransferase: CFI11_09220.
6) Orotidine 5'-phosphate <=> UMP. Orotidine 5'-phosphate <=> UMP + CO2 (R00965, EC 4.1.1.23). Catalysed by orotidine-5'-phosphate decarboxylase: pyrF (CFI11_21165).
